One subsystem of Model Exported from COBRA Toolbox (emilpaulitz/PCM), a genome-scale metabolic model of an organism or community that the file does not name: 8 reactions and 8 genes.

- Adenosine 5-triphosphate + Carbamate <=> Adenosine 5-diphosphate + H+, proton + Carbamoyl phosphate in the chloroplast. ATP:carbamate phosphotransferase (EC 6.3.5.5), encoded by ATTaz_0_1G36220 or ATTaz_0_3G36810.
- alpha-Ketoglutarate, 2-Oxoglutarate + Glutamine + 2 H+, proton + 2 Reduced ferredoxin => 2 Glutamate + 2 Oxidized ferredoxin in the chloroplast. L-glutamate:ferredoxin oxidoreductase (transaminating) (EC 1.4.7.1), encoded by ATTaz_0_2G40130 or ATTaz_0_5G13060 or ATTaz_0_5G52130.
- H2O, water + NADP+ + Glutamate <=> NADPH + Ammonia + alpha-Ketoglutarate, 2-Oxoglutarate + H+, proton in the chloroplast. L-glutamate:NADP+ oxidoreductase (deaminating) (EC 1.4.1.13, 1.4.1.3, 1.4.1.4), no gene assigned. Imported from aragem model, gpr from Uniprot
- NADH + alpha-Ketoglutarate, 2-Oxoglutarate + Glutamine + H+, proton => NAD+ + 2 Glutamate in the chloroplast. L-glutamate:NAD+ oxidoreductase (transaminating) (EC 1.4.1.14), encoded by ATTaz_0_5G52130.
- H2O, water + NAD+ + Glutamate <=> NADH + Ammonia + alpha-Ketoglutarate, 2-Oxoglutarate + H+, proton in the chloroplast. L-glutamate:NAD+ oxidoreductase (deaminating) (EC 1.4.1.14, 1.4.1.2, 1.4.1.3), encoded by At5g53460. Imported from aragem model, gpr from Uniprot
- NADPH + alpha-Ketoglutarate, 2-Oxoglutarate + Glutamine + H+, proton => NADP+ + 2 Glutamate in the chloroplast. L-glutamate:NADP+ oxidoreductase (transaminating) (EC 1.4.1.13), encoded by ATTaz_0_5G52130.
- H+, proton + Bicarbonate <=> H2O, water + CO2, carbon dioxide in the chloroplast. carbonate hydro-lyase (carbon-dioxide-forming) (EC 4.2.1.1), encoded by ATTaz_0_3G10590.
- H2O, water + 2 Adenosine 5-triphosphate + CO2, carbon dioxide + Ammonia => 2 Adenosine 5-diphosphate + Orthophosphate + 3 H+, proton + Carbamoyl phosphate in the chloroplast. carbon-dioxide:ammonia ligase (ADP-forming,carbamate-phosphorylating) (EC 6.3.4.16), encoded by At1g29900. Imported from aragem model, gpr from Uniprot

Genes: ATTaz_0_2G40130, ATTaz_0_5G13060, ATTaz_0_5G52130, ATTaz_0_1G36220, ATTaz_0_3G36810, ATTaz_0_3G10590, At1g29900, At5g53460

Subsystem: Nitrogen metabolism